ROS detoxification in Enterococcus faecalis T5
Subsystem of AGORA2 Enterococcus faecalis T5, a genome-scale metabolic model of Enterococcus faecalis T5, version 2.01. It holds 3 reactions and 3 genes.

1. Superoxide Dismutase (SPODM), EC 1.15.1.1
   2 proton + 2 superoxide -> Hydrogen peroxide + O2  (cytosol)
   Genes: WMS_RS06055

2. hydrogen peroxide reductase (thioredoxin) (THIORDXi), EC 1.11.1.7
   Hydrogen peroxide + Reduced thioredoxin -> 2 Water + Oxidized thioredoxin  (cytosol)
   Genes: trxA [WMS_RS10580]

3. Hydrogen-Peroxide:Hydrogen-Peroxide Oxidoreductase Ec:1.11.1.6 (r0010)
   2 Hydrogen peroxide -> 2 Water + O2  (cytosol)
   Genes: WMS_RS11180